Cardiolipin Biosynthesis CL(20:1(11Z)/20:1(11Z)/20:1(11Z)/20:1(11Z)) (SMP0082198, PW083214)

Organism: Arabidopsis thaliana
Category: Metabolite Pathway / Metabolic

Description
Cardiolipin (CL) is an important component of the inner mitochondrial membrane, and it is essential for the optimal function of numerous enzymes that are involved in mitochondrial energy metabolism (Wikipedia). Cardiolipin biosynthesis occurs mainly in the mitochondria. All membrane-localized enzymes are coloured dark green in the image. First, dihydroxyacetone phosphate (or glycerone phosphate) from glycolysis is used by the chloroplastic enzyme glycerol-3-phosphate dehydrogenase [NAD(+)] to synthesize sn-glycerol 3-phosphate. Second, the mitochondrial enzyme glycerol-3-phosphate acyltransferase esterifies an acyl-group to the sn-1 position of sn-glycerol 3-phosphate to form 1-acyl-sn-glycerol 3-phosphate (lysophosphatidic acid or LPA). Third, the enzyme 1-acyl-sn-glycerol-3-phosphate acyltransferase converts LPA into phosphatidic acid (PA or 1,2-diacyl-sn-glycerol 3-phosphate) by esterifying an acyl-group to the sn-2 position of the glycerol backbone. PA is then transferred to the inner mitochondrial membrane to continue cardiolipin synthesis. Fourth, magnesium-dependent phosphatidate cytidylyltransferase catalyzes the conversion of PA into CDP-diacylglycerol. Fifth, CDP-diacylglycerol--glycerol-3-phosphate 3-phosphatidyltransferase synthesizes phosphatidylglycerophosphate (PGP). Sixth, phosphatidylglycerophosphatase and protein-tyrosine phosphatase dephosphorylates PGP to form phosphatidylglycerol (PG). Last, cardiolipin synthase catalyzes the synthesis of cardiolipin by transferring a phosphatidyl group from a second CDP-diacylglycerol to PG. It requires a divalent metal cation cofactor.

Steps
1. NADH + Dihydroxyacetone phosphate + Hydrogen Ion => NAD + Glycerol 3-phosphate; catalysed by Glycerol-3-phosphate dehydrogenase [NAD(+)], chloroplastic (DHAPRD)
2. Gondoyl-CoA + Glycerol 3-phosphate => Coenzyme A + LPA(20:1(11Z)/0:0); catalysed by glycerol-3-phosphate acyltransferase 1 (GPAT1)
3. Gondoyl-CoA + LPA(20:1(11Z)/0:0) => Coenzyme A + PA(20:1(11Z)/20:1(11Z)); catalysed by 1-acyl-sn-glycerol-3-phosphate acyltransferase 3 (LPAT3)
4. Transport: PA(20:1(11Z)/20:1(11Z)) [Mitochondrial Outer Membrane] => PA(20:1(11Z)/20:1(11Z)) [Mitochondrial Inner Membrane]
5. Cytidine triphosphate + PA(20:1(11Z)/20:1(11Z)) => CDP-DG(20:1(11Z)/20:1(11Z)) + Pyrophosphate; catalysed by Phosphatidate cytidylyltransferase 1 (CDS1); EC 2.7.7.41
6. CDP-DG(20:1(11Z)/20:1(11Z)) + Glycerol 3-phosphate => Cytidine monophosphate + PGP(20:1(11Z)/20:1(11Z)); catalysed by CDP-diacylglycerol--glycerol-3-phosphate 3-phosphatidyltransferase 1, chloroplastic (PGP1); EC 2.7.8.5
7. Water + PGP(20:1(11Z)/20:1(11Z)) => PG(20:1(11Z)/20:1(11Z)) + Phosphate; catalysed by Putative dual specificity protein phosphatase DSP8 (AT2G35680)
8. PG(20:1(11Z)/20:1(11Z)) + CDP-DG(20:1(11Z)/20:1(11Z)) => Cytidine monophosphate + CL(20:1(11Z)/20:1(11Z)/20:1(11Z)/20:1(11Z)); catalysed by Cardiolipin synthase (CMP-forming), mitochondrial (CLS)

Linked pathways
Glycolysis via Dihydroxyacetone phosphate

Proteins
Cardiolipin synthase (CMP-forming), mitochondrial (CLS, Q93YW7); Phosphatidate cytidylyltransferase 1 (CDS1, O04928); 1-acyl-sn-glycerol-3-phosphate acyltransferase 3 (LPAT3, Q9SYC8); Putative dual specificity protein phosphatase DSP8 (AT2G35680, Q9ZQP1); glycerol-3-phosphate acyltransferase 1 (GPAT1, Q9SHJ5); CDP-diacylglycerol--glycerol-3-phosphate 3-phosphatidyltransferase 1, chloroplastic (PGP1, O80952); Glycerol-3-phosphate dehydrogenase [NAD(+)] 1, chloroplastic (DHAPRD, Q9SCX9)

Metabolites
CDP-DG(20:1(11Z)/20:1(11Z)); CL(20:1(11Z)/20:1(11Z)/20:1(11Z)/20:1(11Z)); Coenzyme A; Cytidine monophosphate; Cytidine triphosphate; Dihydroxyacetone phosphate; Glycerol 3-phosphate; Gondoyl-CoA; Hydrogen Ion; LPA(20:1(11Z)/0:0); NAD; NADH; PA(20:1(11Z)/20:1(11Z)); PG(20:1(11Z)/20:1(11Z)); PGP(20:1(11Z)/20:1(11Z)); Phosphate; Pyrophosphate; Water

References
PMID 22409430, PMID 22303259, PMID 9628582, PMID 27862469, PMID 14593172, PMID 12897259, PMID 11130712, PMID 14993207, PMID 9085581, PMID 12068104, PMID 10617197